Diacylglycerol O-acyltransferase (Diacylglycerol O-acyltransferase 1, DGAT1, UniProt O75907) (part 57 of 91)

Organism: Homo sapiens

Reactions catalysed:
DG(19:0/i-21:0/0:0) + Anteisopentacosanoyl-CoA => TG(19:0/i-21:0/a-25:0) + Coenzyme A
DG(19:0/i-21:0/0:0) + Isododecanoyl-CoA => TG(19:0/i-21:0/i-12:0) + Coenzyme A
DG(19:0/i-21:0/0:0) + Isotridecanoyl-CoA => TG(19:0/i-21:0/i-13:0) + Coenzyme A
DG(19:0/i-21:0/0:0) + Isotetradecanoyl-CoA => TG(19:0/i-21:0/i-14:0) + Coenzyme A
DG(19:0/i-21:0/0:0) + Isopentadecanoyl-CoA => TG(19:0/i-21:0/i-15:0) + Coenzyme A
DG(19:0/i-21:0/0:0) + Isohexadecanoyl-CoA => TG(19:0/i-21:0/i-16:0) + Coenzyme A
DG(19:0/i-21:0/0:0) + Isoheptadecanoyl-CoA => TG(19:0/i-21:0/i-17:0) + Coenzyme A
DG(19:0/i-21:0/0:0) + Isooctadecanoyl-CoA => TG(19:0/i-21:0/i-18:0) + Coenzyme A
DG(19:0/i-21:0/0:0) + Isononadecanoyl-CoA => TG(19:0/i-21:0/i-19:0) + Coenzyme A
DG(19:0/i-21:0/0:0) + Isoeicosanoyl-CoA => TG(19:0/i-21:0/i-20:0) + Coenzyme A
DG(19:0/i-21:0/0:0) + Isoheneicosanoyl-CoA => TG(19:0/i-21:0/i-21:0) + Coenzyme A
DG(19:0/i-21:0/0:0) + Isodocosanoyl-CoA => TG(19:0/i-21:0/i-22:0) + Coenzyme A
DG(19:0/i-21:0/0:0) + Isotetracosanoyl-CoA => TG(19:0/i-21:0/i-24:0) + Coenzyme A
DG(19:0/i-22:0/0:0) + Decanoyl-CoA => TG(19:0/i-22:0/10:0) + Coenzyme A
DG(19:0/i-22:0/0:0) + Lauroyl-CoA => TG(19:0/i-22:0/12:0) + Coenzyme A
DG(19:0/i-22:0/0:0) + Tridecanoyl-CoA => TG(19:0/i-22:0/13:0) + Coenzyme A
DG(19:0/i-22:0/0:0) + Tetradecanoyl-CoA  => TG(19:0/i-22:0/14:0) + Coenzyme A
DG(19:0/i-22:0/0:0) + Pentadecanoyl-CoA => TG(19:0/i-22:0/15:0) + Coenzyme A
DG(19:0/i-22:0/0:0) + Palmityl-CoA => TG(19:0/i-22:0/16:0) + Coenzyme A
DG(19:0/i-22:0/0:0) + Heptadecanoyl-CoA => TG(19:0/i-22:0/17:0) + Coenzyme A
DG(19:0/i-22:0/0:0) + Stearoyl-CoA => TG(19:0/i-22:0/18:0) + Coenzyme A
DG(19:0/i-22:0/0:0) + Eicosanoyl-CoA => TG(19:0/i-22:0/20:0) + Coenzyme A
DG(19:0/i-22:0/0:0) + Heneicosanoyl-CoA => TG(19:0/i-22:0/21:0) + Coenzyme A
DG(19:0/i-22:0/0:0) + Docosanoyl-CoA => TG(19:0/i-22:0/22:0) + Coenzyme A
DG(19:0/i-22:0/0:0) + Octanoyl-CoA => TG(19:0/i-22:0/8:0) + Coenzyme A
DG(19:0/i-22:0/0:0) + Anteisotridecanoyl-CoA => TG(19:0/i-22:0/a-13:0) + Coenzyme A
DG(19:0/i-22:0/0:0) + Anteisopentadecanoyl-CoA => TG(19:0/i-22:0/a-15:0) + Coenzyme A
DG(19:0/i-22:0/0:0) + Anteisoheptadecanoyl-CoA => TG(19:0/i-22:0/a-17:0) + Coenzyme A
DG(19:0/i-22:0/0:0) + Anteisoheneicosanoyl-CoA => TG(19:0/i-22:0/a-21:0) + Coenzyme A
DG(19:0/i-22:0/0:0) + Anteisopentacosanoyl-CoA => TG(19:0/i-22:0/a-25:0) + Coenzyme A
DG(19:0/i-22:0/0:0) + Isododecanoyl-CoA => TG(19:0/i-22:0/i-12:0) + Coenzyme A
DG(19:0/i-22:0/0:0) + Isotridecanoyl-CoA => TG(19:0/i-22:0/i-13:0) + Coenzyme A
DG(19:0/i-22:0/0:0) + Isotetradecanoyl-CoA => TG(19:0/i-22:0/i-14:0) + Coenzyme A
DG(19:0/i-22:0/0:0) + Isopentadecanoyl-CoA => TG(19:0/i-22:0/i-15:0) + Coenzyme A
DG(19:0/i-22:0/0:0) + Isohexadecanoyl-CoA => TG(19:0/i-22:0/i-16:0) + Coenzyme A
DG(19:0/i-22:0/0:0) + Isoheptadecanoyl-CoA => TG(19:0/i-22:0/i-17:0) + Coenzyme A
DG(19:0/i-22:0/0:0) + Isooctadecanoyl-CoA => TG(19:0/i-22:0/i-18:0) + Coenzyme A
DG(19:0/i-22:0/0:0) + Isononadecanoyl-CoA => TG(19:0/i-22:0/i-19:0) + Coenzyme A
DG(19:0/i-22:0/0:0) + Isoeicosanoyl-CoA => TG(19:0/i-22:0/i-20:0) + Coenzyme A
DG(19:0/i-22:0/0:0) + Isoheneicosanoyl-CoA => TG(19:0/i-22:0/i-21:0) + Coenzyme A
DG(19:0/i-22:0/0:0) + Isodocosanoyl-CoA => TG(19:0/i-22:0/i-22:0) + Coenzyme A
DG(19:0/i-22:0/0:0) + Isotetracosanoyl-CoA => TG(19:0/i-22:0/i-24:0) + Coenzyme A
DG(19:0/i-24:0/0:0) + Decanoyl-CoA => TG(19:0/i-24:0/10:0) + Coenzyme A
DG(19:0/i-24:0/0:0) + Lauroyl-CoA => TG(19:0/i-24:0/12:0) + Coenzyme A
DG(19:0/i-24:0/0:0) + Tridecanoyl-CoA => TG(19:0/i-24:0/13:0) + Coenzyme A
DG(19:0/i-24:0/0:0) + Tetradecanoyl-CoA  => TG(19:0/i-24:0/14:0) + Coenzyme A
DG(19:0/i-24:0/0:0) + Pentadecanoyl-CoA => TG(19:0/i-24:0/15:0) + Coenzyme A
DG(19:0/i-24:0/0:0) + Palmityl-CoA => TG(19:0/i-24:0/16:0) + Coenzyme A
DG(19:0/i-24:0/0:0) + Heptadecanoyl-CoA => TG(19:0/i-24:0/17:0) + Coenzyme A
DG(19:0/i-24:0/0:0) + Stearoyl-CoA => TG(19:0/i-24:0/18:0) + Coenzyme A
DG(19:0/i-24:0/0:0) + Eicosanoyl-CoA => TG(19:0/i-24:0/20:0) + Coenzyme A
DG(19:0/i-24:0/0:0) + Heneicosanoyl-CoA => TG(19:0/i-24:0/21:0) + Coenzyme A
DG(19:0/i-24:0/0:0) + Docosanoyl-CoA => TG(19:0/i-24:0/22:0) + Coenzyme A
DG(19:0/i-24:0/0:0) + Octanoyl-CoA => TG(19:0/i-24:0/8:0) + Coenzyme A
DG(19:0/i-24:0/0:0) + Anteisotridecanoyl-CoA => TG(19:0/i-24:0/a-13:0) + Coenzyme A
DG(19:0/i-24:0/0:0) + Anteisopentadecanoyl-CoA => TG(19:0/i-24:0/a-15:0) + Coenzyme A
DG(19:0/i-24:0/0:0) + Anteisoheptadecanoyl-CoA => TG(19:0/i-24:0/a-17:0) + Coenzyme A
DG(19:0/i-24:0/0:0) + Anteisoheneicosanoyl-CoA => TG(19:0/i-24:0/a-21:0) + Coenzyme A
DG(19:0/i-24:0/0:0) + Anteisopentacosanoyl-CoA => TG(19:0/i-24:0/a-25:0) + Coenzyme A
DG(19:0/i-24:0/0:0) + Isododecanoyl-CoA => TG(19:0/i-24:0/i-12:0) + Coenzyme A
DG(19:0/i-24:0/0:0) + Isotridecanoyl-CoA => TG(19:0/i-24:0/i-13:0) + Coenzyme A
DG(19:0/i-24:0/0:0) + Isotetradecanoyl-CoA => TG(19:0/i-24:0/i-14:0) + Coenzyme A
DG(19:0/i-24:0/0:0) + Isopentadecanoyl-CoA => TG(19:0/i-24:0/i-15:0) + Coenzyme A
DG(19:0/i-24:0/0:0) + Isohexadecanoyl-CoA => TG(19:0/i-24:0/i-16:0) + Coenzyme A
DG(19:0/i-24:0/0:0) + Isoheptadecanoyl-CoA => TG(19:0/i-24:0/i-17:0) + Coenzyme A
DG(19:0/i-24:0/0:0) + Isooctadecanoyl-CoA => TG(19:0/i-24:0/i-18:0) + Coenzyme A
DG(19:0/i-24:0/0:0) + Isononadecanoyl-CoA => TG(19:0/i-24:0/i-19:0) + Coenzyme A
DG(19:0/i-24:0/0:0) + Isoeicosanoyl-CoA => TG(19:0/i-24:0/i-20:0) + Coenzyme A
DG(19:0/i-24:0/0:0) + Isoheneicosanoyl-CoA => TG(19:0/i-24:0/i-21:0) + Coenzyme A
DG(19:0/i-24:0/0:0) + Isodocosanoyl-CoA => TG(19:0/i-24:0/i-22:0) + Coenzyme A
DG(19:0/i-24:0/0:0) + Isotetracosanoyl-CoA => TG(19:0/i-24:0/i-24:0) + Coenzyme A
DG(20:0/10:0/0:0) + Anteisotridecanoyl-CoA => TG(20:0/10:0/a-13:0) + Coenzyme A
DG(20:0/10:0/0:0) + Anteisopentadecanoyl-CoA => TG(20:0/10:0/a-15:0) + Coenzyme A
DG(20:0/10:0/0:0) + Anteisoheptadecanoyl-CoA => TG(20:0/10:0/a-17:0) + Coenzyme A
DG(20:0/10:0/0:0) + Anteisoheneicosanoyl-CoA => TG(20:0/10:0/a-21:0) + Coenzyme A
DG(20:0/10:0/0:0) + Anteisopentacosanoyl-CoA => TG(20:0/10:0/a-25:0) + Coenzyme A
DG(20:0/10:0/0:0) + Isododecanoyl-CoA => TG(20:0/10:0/i-12:0) + Coenzyme A
DG(20:0/10:0/0:0) + Isotridecanoyl-CoA => TG(20:0/10:0/i-13:0) + Coenzyme A
DG(20:0/10:0/0:0) + Isotetradecanoyl-CoA => TG(20:0/10:0/i-14:0) + Coenzyme A
DG(20:0/10:0/0:0) + Isopentadecanoyl-CoA => TG(20:0/10:0/i-15:0) + Coenzyme A
DG(20:0/10:0/0:0) + Isohexadecanoyl-CoA => TG(20:0/10:0/i-16:0) + Coenzyme A
DG(20:0/10:0/0:0) + Isoheptadecanoyl-CoA => TG(20:0/10:0/i-17:0) + Coenzyme A
DG(20:0/10:0/0:0) + Isooctadecanoyl-CoA => TG(20:0/10:0/i-18:0) + Coenzyme A
DG(20:0/10:0/0:0) + Isononadecanoyl-CoA => TG(20:0/10:0/i-19:0) + Coenzyme A
DG(20:0/10:0/0:0) + Isoeicosanoyl-CoA => TG(20:0/10:0/i-20:0) + Coenzyme A
DG(20:0/10:0/0:0) + Isoheneicosanoyl-CoA => TG(20:0/10:0/i-21:0) + Coenzyme A
DG(20:0/10:0/0:0) + Isodocosanoyl-CoA => TG(20:0/10:0/i-22:0) + Coenzyme A
DG(20:0/10:0/0:0) + Isotetracosanoyl-CoA => TG(20:0/10:0/i-24:0) + Coenzyme A
DG(20:0/12:0/0:0) + Anteisotridecanoyl-CoA => TG(20:0/12:0/a-13:0) + Coenzyme A
DG(20:0/12:0/0:0) + Anteisopentadecanoyl-CoA => TG(20:0/12:0/a-15:0) + Coenzyme A
DG(20:0/12:0/0:0) + Anteisoheptadecanoyl-CoA => TG(20:0/12:0/a-17:0) + Coenzyme A
DG(20:0/12:0/0:0) + Anteisopentacosanoyl-CoA => TG(20:0/12:0/a-25:0) + Coenzyme A
DG(20:0/12:0/0:0) + Isododecanoyl-CoA => TG(20:0/12:0/i-12:0) + Coenzyme A
DG(20:0/12:0/0:0) + Isotridecanoyl-CoA => TG(20:0/12:0/i-13:0) + Coenzyme A
DG(20:0/12:0/0:0) + Isotetradecanoyl-CoA => TG(20:0/12:0/i-14:0) + Coenzyme A
DG(20:0/12:0/0:0) + Isopentadecanoyl-CoA => TG(20:0/12:0/i-15:0) + Coenzyme A
DG(20:0/12:0/0:0) + Isohexadecanoyl-CoA => TG(20:0/12:0/i-16:0) + Coenzyme A
DG(20:0/12:0/0:0) + Isoheptadecanoyl-CoA => TG(20:0/12:0/i-17:0) + Coenzyme A
DG(20:0/12:0/0:0) + Isooctadecanoyl-CoA => TG(20:0/12:0/i-18:0) + Coenzyme A
DG(20:0/12:0/0:0) + Isononadecanoyl-CoA => TG(20:0/12:0/i-19:0) + Coenzyme A
DG(20:0/12:0/0:0) + Isoeicosanoyl-CoA => TG(20:0/12:0/i-20:0) + Coenzyme A
DG(20:0/12:0/0:0) + Isoheneicosanoyl-CoA => TG(20:0/12:0/i-21:0) + Coenzyme A
DG(20:0/12:0/0:0) + Isodocosanoyl-CoA => TG(20:0/12:0/i-22:0) + Coenzyme A
DG(20:0/12:0/0:0) + Isotetracosanoyl-CoA => TG(20:0/12:0/i-24:0) + Coenzyme A
DG(20:0/13:0/0:0) + Anteisotridecanoyl-CoA => TG(20:0/13:0/a-13:0) + Coenzyme A
DG(20:0/13:0/0:0) + Anteisopentadecanoyl-CoA => TG(20:0/13:0/a-15:0) + Coenzyme A
DG(20:0/13:0/0:0) + Anteisoheptadecanoyl-CoA => TG(20:0/13:0/a-17:0) + Coenzyme A
DG(20:0/13:0/0:0) + Anteisoheneicosanoyl-CoA => TG(20:0/13:0/a-21:0) + Coenzyme A
DG(20:0/13:0/0:0) + Anteisopentacosanoyl-CoA => TG(20:0/13:0/a-25:0) + Coenzyme A
DG(20:0/13:0/0:0) + Isododecanoyl-CoA => TG(20:0/13:0/i-12:0) + Coenzyme A
DG(20:0/13:0/0:0) + Isotridecanoyl-CoA => TG(20:0/13:0/i-13:0) + Coenzyme A
DG(20:0/13:0/0:0) + Isotetradecanoyl-CoA => TG(20:0/13:0/i-14:0) + Coenzyme A
DG(20:0/13:0/0:0) + Isopentadecanoyl-CoA => TG(20:0/13:0/i-15:0) + Coenzyme A
DG(20:0/13:0/0:0) + Isohexadecanoyl-CoA => TG(20:0/13:0/i-16:0) + Coenzyme A
DG(20:0/13:0/0:0) + Isoheptadecanoyl-CoA => TG(20:0/13:0/i-17:0) + Coenzyme A
DG(20:0/13:0/0:0) + Isooctadecanoyl-CoA => TG(20:0/13:0/i-18:0) + Coenzyme A
DG(20:0/13:0/0:0) + Isononadecanoyl-CoA => TG(20:0/13:0/i-19:0) + Coenzyme A
DG(20:0/13:0/0:0) + Isoeicosanoyl-CoA => TG(20:0/13:0/i-20:0) + Coenzyme A
DG(20:0/13:0/0:0) + Isoheneicosanoyl-CoA => TG(20:0/13:0/i-21:0) + Coenzyme A
DG(20:0/13:0/0:0) + Isodocosanoyl-CoA => TG(20:0/13:0/i-22:0) + Coenzyme A
DG(20:0/13:0/0:0) + Isotetracosanoyl-CoA => TG(20:0/13:0/i-24:0) + Coenzyme A
DG(20:0/14:0/0:0) + Eicosadienoyl-CoA => TG(20:0/14:0/20:2(11Z,14Z)) + Coenzyme A
DG(20:0/14:0/0:0) + Dihomo-γ-Linolenoyl-CoA => TG(20:0/14:0/20:3(8Z,11Z,14Z)) + Coenzyme A
DG(20:0/14:0/0:0) + Anteisotridecanoyl-CoA => TG(20:0/14:0/a-13:0) + Coenzyme A
DG(20:0/14:0/0:0) + Anteisopentadecanoyl-CoA => TG(20:0/14:0/a-15:0) + Coenzyme A
DG(20:0/14:0/0:0) + Anteisoheptadecanoyl-CoA => TG(20:0/14:0/a-17:0) + Coenzyme A
DG(20:0/14:0/0:0) + Anteisoheneicosanoyl-CoA => TG(20:0/14:0/a-21:0) + Coenzyme A
DG(20:0/14:0/0:0) + Anteisopentacosanoyl-CoA => TG(20:0/14:0/a-25:0) + Coenzyme A
DG(20:0/14:0/0:0) + Isododecanoyl-CoA => TG(20:0/14:0/i-12:0) + Coenzyme A
DG(20:0/14:0/0:0) + Isotridecanoyl-CoA => TG(20:0/14:0/i-13:0) + Coenzyme A
DG(20:0/14:0/0:0) + Isotetradecanoyl-CoA => TG(20:0/14:0/i-14:0) + Coenzyme A
DG(20:0/14:0/0:0) + Isopentadecanoyl-CoA => TG(20:0/14:0/i-15:0) + Coenzyme A
DG(20:0/14:0/0:0) + Isohexadecanoyl-CoA => TG(20:0/14:0/i-16:0) + Coenzyme A
DG(20:0/14:0/0:0) + Isoheptadecanoyl-CoA => TG(20:0/14:0/i-17:0) + Coenzyme A
DG(20:0/14:0/0:0) + Isooctadecanoyl-CoA => TG(20:0/14:0/i-18:0) + Coenzyme A
DG(20:0/14:0/0:0) + Isononadecanoyl-CoA => TG(20:0/14:0/i-19:0) + Coenzyme A
DG(20:0/14:0/0:0) + Isoeicosanoyl-CoA => TG(20:0/14:0/i-20:0) + Coenzyme A
DG(20:0/14:0/0:0) + Isoheneicosanoyl-CoA => TG(20:0/14:0/i-21:0) + Coenzyme A
DG(20:0/14:0/0:0) + Isodocosanoyl-CoA => TG(20:0/14:0/i-22:0) + Coenzyme A
DG(20:0/14:0/0:0) + Isotetracosanoyl-CoA => TG(20:0/14:0/i-24:0) + Coenzyme A
DG(20:0/14:1(9Z)/0:0) + Eicosadienoyl-CoA => TG(20:0/14:1(9Z)/20:2(11Z,14Z)) + Coenzyme A
DG(20:0/14:1(9Z)/0:0) + Dihomo-γ-Linolenoyl-CoA => TG(20:0/14:1(9Z)/20:3(8Z,11Z,14Z)) + Coenzyme A
DG(20:0/15:0/0:0) + Eicosadienoyl-CoA => TG(20:0/15:0/20:2(11Z,14Z)) + Coenzyme A
DG(20:0/15:0/0:0) + Dihomo-γ-Linolenoyl-CoA => TG(20:0/15:0/20:3(8Z,11Z,14Z)) + Coenzyme A
DG(20:0/15:0/0:0) + Anteisotridecanoyl-CoA => TG(20:0/15:0/a-13:0) + Coenzyme A
DG(20:0/15:0/0:0) + Anteisopentadecanoyl-CoA => TG(20:0/15:0/a-15:0) + Coenzyme A
DG(20:0/15:0/0:0) + Anteisoheptadecanoyl-CoA => TG(20:0/15:0/a-17:0) + Coenzyme A
DG(20:0/15:0/0:0) + Anteisoheneicosanoyl-CoA => TG(20:0/15:0/a-21:0) + Coenzyme A
DG(20:0/15:0/0:0) + Anteisopentacosanoyl-CoA => TG(20:0/15:0/a-25:0) + Coenzyme A
DG(20:0/15:0/0:0) + Isododecanoyl-CoA => TG(20:0/15:0/i-12:0) + Coenzyme A
DG(20:0/15:0/0:0) + Isotridecanoyl-CoA => TG(20:0/15:0/i-13:0) + Coenzyme A
DG(20:0/15:0/0:0) + Isotetradecanoyl-CoA => TG(20:0/15:0/i-14:0) + Coenzyme A
DG(20:0/15:0/0:0) + Isopentadecanoyl-CoA => TG(20:0/15:0/i-15:0) + Coenzyme A
DG(20:0/15:0/0:0) + Isohexadecanoyl-CoA => TG(20:0/15:0/i-16:0) + Coenzyme A
DG(20:0/15:0/0:0) + Isoheptadecanoyl-CoA => TG(20:0/15:0/i-17:0) + Coenzyme A
DG(20:0/15:0/0:0) + Isooctadecanoyl-CoA => TG(20:0/15:0/i-18:0) + Coenzyme A
DG(20:0/15:0/0:0) + Isononadecanoyl-CoA => TG(20:0/15:0/i-19:0) + Coenzyme A
DG(20:0/15:0/0:0) + Isoeicosanoyl-CoA => TG(20:0/15:0/i-20:0) + Coenzyme A
DG(20:0/15:0/0:0) + Isoheneicosanoyl-CoA => TG(20:0/15:0/i-21:0) + Coenzyme A
DG(20:0/15:0/0:0) + Isodocosanoyl-CoA => TG(20:0/15:0/i-22:0) + Coenzyme A
DG(20:0/15:0/0:0) + Isotetracosanoyl-CoA => TG(20:0/15:0/i-24:0) + Coenzyme A
DG(20:0/16:0/0:0) + Eicosadienoyl-CoA => TG(20:0/16:0/20:2(11Z,14Z)) + Coenzyme A
DG(20:0/16:0/0:0) + Dihomo-γ-Linolenoyl-CoA => TG(20:0/16:0/20:3(8Z,11Z,14Z)) + Coenzyme A
DG(20:0/16:0/0:0) + Anteisotridecanoyl-CoA => TG(20:0/16:0/a-13:0) + Coenzyme A
DG(20:0/16:0/0:0) + Anteisopentadecanoyl-CoA => TG(20:0/16:0/a-15:0) + Coenzyme A
DG(20:0/16:0/0:0) + Anteisoheptadecanoyl-CoA => TG(20:0/16:0/a-17:0) + Coenzyme A
DG(20:0/16:0/0:0) + Anteisoheneicosanoyl-CoA => TG(20:0/16:0/a-21:0) + Coenzyme A
DG(20:0/16:0/0:0) + Anteisopentacosanoyl-CoA => TG(20:0/16:0/a-25:0) + Coenzyme A
DG(20:0/16:0/0:0) + Isododecanoyl-CoA => TG(20:0/16:0/i-12:0) + Coenzyme A
DG(20:0/16:0/0:0) + Isotridecanoyl-CoA => TG(20:0/16:0/i-13:0) + Coenzyme A
DG(20:0/16:0/0:0) + Isotetradecanoyl-CoA => TG(20:0/16:0/i-14:0) + Coenzyme A
DG(20:0/16:0/0:0) + Isopentadecanoyl-CoA => TG(20:0/16:0/i-15:0) + Coenzyme A
DG(20:0/16:0/0:0) + Isohexadecanoyl-CoA => TG(20:0/16:0/i-16:0) + Coenzyme A
DG(20:0/16:0/0:0) + Isoheptadecanoyl-CoA => TG(20:0/16:0/i-17:0) + Coenzyme A
DG(20:0/16:0/0:0) + Isooctadecanoyl-CoA => TG(20:0/16:0/i-18:0) + Coenzyme A
DG(20:0/16:0/0:0) + Isononadecanoyl-CoA => TG(20:0/16:0/i-19:0) + Coenzyme A
DG(20:0/16:0/0:0) + Isoeicosanoyl-CoA => TG(20:0/16:0/i-20:0) + Coenzyme A
DG(20:0/16:0/0:0) + Isoheneicosanoyl-CoA => TG(20:0/16:0/i-21:0) + Coenzyme A
DG(20:0/16:0/0:0) + Isodocosanoyl-CoA => TG(20:0/16:0/i-22:0) + Coenzyme A
DG(20:0/16:0/0:0) + Isotetracosanoyl-CoA => TG(20:0/16:0/i-24:0) + Coenzyme A
DG(20:0/16:1(9Z)/0:0) + Eicosadienoyl-CoA => TG(20:0/16:1(9Z)/20:2(11Z,14Z)) + Coenzyme A
DG(20:0/16:1(9Z)/0:0) + Dihomo-γ-Linolenoyl-CoA => TG(20:0/16:1(9Z)/20:3(8Z,11Z,14Z)) + Coenzyme A
DG(20:0/17:0/0:0) + Anteisotridecanoyl-CoA => TG(20:0/17:0/a-13:0) + Coenzyme A
DG(20:0/17:0/0:0) + Anteisopentadecanoyl-CoA => TG(20:0/17:0/a-15:0) + Coenzyme A
DG(20:0/17:0/0:0) + Anteisoheptadecanoyl-CoA => TG(20:0/17:0/a-17:0) + Coenzyme A
DG(20:0/17:0/0:0) + Anteisoheneicosanoyl-CoA => TG(20:0/17:0/a-21:0) + Coenzyme A
DG(20:0/17:0/0:0) + Anteisopentacosanoyl-CoA => TG(20:0/17:0/a-25:0) + Coenzyme A
DG(20:0/17:0/0:0) + Isododecanoyl-CoA => TG(20:0/17:0/i-12:0) + Coenzyme A
DG(20:0/17:0/0:0) + Isotridecanoyl-CoA => TG(20:0/17:0/i-13:0) + Coenzyme A
DG(20:0/17:0/0:0) + Isotetradecanoyl-CoA => TG(20:0/17:0/i-14:0) + Coenzyme A
DG(20:0/17:0/0:0) + Isopentadecanoyl-CoA => TG(20:0/17:0/i-15:0) + Coenzyme A
DG(20:0/17:0/0:0) + Isohexadecanoyl-CoA => TG(20:0/17:0/i-16:0) + Coenzyme A
DG(20:0/17:0/0:0) + Isoheptadecanoyl-CoA => TG(20:0/17:0/i-17:0) + Coenzyme A
DG(20:0/17:0/0:0) + Isooctadecanoyl-CoA => TG(20:0/17:0/i-18:0) + Coenzyme A
DG(20:0/17:0/0:0) + Isononadecanoyl-CoA => TG(20:0/17:0/i-19:0) + Coenzyme A
DG(20:0/17:0/0:0) + Isoeicosanoyl-CoA => TG(20:0/17:0/i-20:0) + Coenzyme A
DG(20:0/17:0/0:0) + Isoheneicosanoyl-CoA => TG(20:0/17:0/i-21:0) + Coenzyme A
DG(20:0/17:0/0:0) + Isodocosanoyl-CoA => TG(20:0/17:0/i-22:0) + Coenzyme A
DG(20:0/17:0/0:0) + Isotetracosanoyl-CoA => TG(20:0/17:0/i-24:0) + Coenzyme A
DG(20:0/18:0/0:0) + Eicosadienoyl-CoA => TG(20:0/18:0/20:2(11Z,14Z)) + Coenzyme A
DG(20:0/18:0/0:0) + Dihomo-γ-Linolenoyl-CoA => TG(20:0/18:0/20:3(8Z,11Z,14Z)) + Coenzyme A
DG(20:0/18:0/0:0) + Anteisotridecanoyl-CoA => TG(20:0/18:0/a-13:0) + Coenzyme A
DG(20:0/18:0/0:0) + Anteisopentadecanoyl-CoA => TG(20:0/18:0/a-15:0) + Coenzyme A
DG(20:0/18:0/0:0) + Anteisoheptadecanoyl-CoA => TG(20:0/18:0/a-17:0) + Coenzyme A
DG(20:0/18:0/0:0) + Anteisoheneicosanoyl-CoA => TG(20:0/18:0/a-21:0) + Coenzyme A
DG(20:0/18:0/0:0) + Anteisopentacosanoyl-CoA => TG(20:0/18:0/a-25:0) + Coenzyme A
DG(20:0/18:0/0:0) + Isododecanoyl-CoA => TG(20:0/18:0/i-12:0) + Coenzyme A
DG(20:0/18:0/0:0) + Isotridecanoyl-CoA => TG(20:0/18:0/i-13:0) + Coenzyme A
DG(20:0/18:0/0:0) + Isotetradecanoyl-CoA => TG(20:0/18:0/i-14:0) + Coenzyme A
DG(20:0/18:0/0:0) + Isopentadecanoyl-CoA => TG(20:0/18:0/i-15:0) + Coenzyme A
DG(20:0/18:0/0:0) + Isohexadecanoyl-CoA => TG(20:0/18:0/i-16:0) + Coenzyme A
DG(20:0/18:0/0:0) + Isoheptadecanoyl-CoA => TG(20:0/18:0/i-17:0) + Coenzyme A
DG(20:0/18:0/0:0) + Isooctadecanoyl-CoA => TG(20:0/18:0/i-18:0) + Coenzyme A
DG(20:0/18:0/0:0) + Isononadecanoyl-CoA => TG(20:0/18:0/i-19:0) + Coenzyme A
DG(20:0/18:0/0:0) + Isoeicosanoyl-CoA => TG(20:0/18:0/i-20:0) + Coenzyme A
DG(20:0/18:0/0:0) + Isoheneicosanoyl-CoA => TG(20:0/18:0/i-21:0) + Coenzyme A
DG(20:0/18:0/0:0) + Isodocosanoyl-CoA => TG(20:0/18:0/i-22:0) + Coenzyme A
DG(20:0/18:0/0:0) + Isotetracosanoyl-CoA => TG(20:0/18:0/i-24:0) + Coenzyme A
DG(20:0/18:1(11Z)/0:0) + Eicosadienoyl-CoA => TG(20:0/18:1(11Z)/20:2(11Z,14Z)) + Coenzyme A
DG(20:0/18:1(11Z)/0:0) + Dihomo-γ-Linolenoyl-CoA => TG(20:0/18:1(11Z)/20:3(8Z,11Z,14Z)) + Coenzyme A
DG(20:0/18:1(9Z)/0:0) + Eicosadienoyl-CoA => TG(20:0/18:1(9Z)/20:2(11Z,14Z)) + Coenzyme A
DG(20:0/18:1(9Z)/0:0) + Dihomo-γ-Linolenoyl-CoA => TG(20:0/18:1(9Z)/20:3(8Z,11Z,14Z)) + Coenzyme A
DG(20:0/18:2(9Z,12Z)/0:0) + Eicosadienoyl-CoA => TG(20:0/18:2(9Z,12Z)/20:2(11Z,14Z)) + Coenzyme A
DG(20:0/18:2(9Z,12Z)/0:0) + Dihomo-γ-Linolenoyl-CoA => TG(20:0/18:2(9Z,12Z)/20:3(8Z,11Z,14Z)) + Coenzyme A
DG(20:0/18:3(6Z,9Z,12Z)/0:0) + Eicosadienoyl-CoA => TG(20:0/18:3(6Z,9Z,12Z)/20:2(11Z,14Z)) + Coenzyme A
DG(20:0/18:3(6Z,9Z,12Z)/0:0) + Dihomo-γ-Linolenoyl-CoA => TG(20:0/18:3(6Z,9Z,12Z)/20:3(8Z,11Z,14Z)) + Coenzyme A
DG(20:0/18:3(9Z,12Z,15Z)/0:0) + Eicosadienoyl-CoA => TG(20:0/18:3(9Z,12Z,15Z)/20:2(11Z,14Z)) + Coenzyme A
DG(20:0/18:3(9Z,12Z,15Z)/0:0) + Dihomo-γ-Linolenoyl-CoA => TG(20:0/18:3(9Z,12Z,15Z)/20:3(8Z,11Z,14Z)) + Coenzyme A
DG(20:0/18:4(6Z,9Z,12Z,15Z)/0:0) + Eicosadienoyl-CoA => TG(20:0/18:4(6Z,9Z,12Z,15Z)/20:2(11Z,14Z)) + Coenzyme A
DG(20:0/18:4(6Z,9Z,12Z,15Z)/0:0) + Dihomo-γ-Linolenoyl-CoA => TG(20:0/18:4(6Z,9Z,12Z,15Z)/20:3(8Z,11Z,14Z)) + Coenzyme A
DG(20:0/19:0/0:0) + Anteisotridecanoyl-CoA => TG(20:0/19:0/a-13:0) + Coenzyme A
DG(20:0/19:0/0:0) + Anteisopentadecanoyl-CoA => TG(20:0/19:0/a-15:0) + Coenzyme A
DG(20:0/19:0/0:0) + Anteisoheptadecanoyl-CoA => TG(20:0/19:0/a-17:0) + Coenzyme A
DG(20:0/19:0/0:0) + Anteisoheneicosanoyl-CoA => TG(20:0/19:0/a-21:0) + Coenzyme A
DG(20:0/19:0/0:0) + Anteisopentacosanoyl-CoA => TG(20:0/19:0/a-25:0) + Coenzyme A
DG(20:0/19:0/0:0) + Isododecanoyl-CoA => TG(20:0/19:0/i-12:0) + Coenzyme A
DG(20:0/19:0/0:0) + Isotridecanoyl-CoA => TG(20:0/19:0/i-13:0) + Coenzyme A
DG(20:0/19:0/0:0) + Isotetradecanoyl-CoA => TG(20:0/19:0/i-14:0) + Coenzyme A
DG(20:0/19:0/0:0) + Isopentadecanoyl-CoA => TG(20:0/19:0/i-15:0) + Coenzyme A
DG(20:0/19:0/0:0) + Isohexadecanoyl-CoA => TG(20:0/19:0/i-16:0) + Coenzyme A
DG(20:0/19:0/0:0) + Isoheptadecanoyl-CoA => TG(20:0/19:0/i-17:0) + Coenzyme A
DG(20:0/19:0/0:0) + Isooctadecanoyl-CoA => TG(20:0/19:0/i-18:0) + Coenzyme A
DG(20:0/19:0/0:0) + Isononadecanoyl-CoA => TG(20:0/19:0/i-19:0) + Coenzyme A
DG(20:0/19:0/0:0) + Isoeicosanoyl-CoA => TG(20:0/19:0/i-20:0) + Coenzyme A
DG(20:0/19:0/0:0) + Isoheneicosanoyl-CoA => TG(20:0/19:0/i-21:0) + Coenzyme A
DG(20:0/19:0/0:0) + Isodocosanoyl-CoA => TG(20:0/19:0/i-22:0) + Coenzyme A
DG(20:0/19:0/0:0) + Isotetracosanoyl-CoA => TG(20:0/19:0/i-24:0) + Coenzyme A
DG(20:0/20:0/0:0) + Eicosadienoyl-CoA => TG(20:0/20:0/20:2(11Z,14Z)) + Coenzyme A
DG(20:0/20:0/0:0) + Dihomo-γ-Linolenoyl-CoA => TG(20:0/20:0/20:3(8Z,11Z,14Z)) + Coenzyme A
DG(20:0/20:0/0:0) + Anteisotridecanoyl-CoA => TG(20:0/20:0/a-13:0) + Coenzyme A
DG(20:0/20:0/0:0) + Anteisopentadecanoyl-CoA => TG(20:0/20:0/a-15:0) + Coenzyme A
DG(20:0/20:0/0:0) + Anteisoheptadecanoyl-CoA => TG(20:0/20:0/a-17:0) + Coenzyme A
DG(20:0/20:0/0:0) + Anteisoheneicosanoyl-CoA => TG(20:0/20:0/a-21:0) + Coenzyme A
DG(20:0/20:0/0:0) + Anteisopentacosanoyl-CoA => TG(20:0/20:0/a-25:0) + Coenzyme A
DG(20:0/20:0/0:0) + Isododecanoyl-CoA => TG(20:0/20:0/i-12:0) + Coenzyme A
DG(20:0/20:0/0:0) + Isotridecanoyl-CoA => TG(20:0/20:0/i-13:0) + Coenzyme A
DG(20:0/20:0/0:0) + Isotetradecanoyl-CoA => TG(20:0/20:0/i-14:0) + Coenzyme A
DG(20:0/20:0/0:0) + Isopentadecanoyl-CoA => TG(20:0/20:0/i-15:0) + Coenzyme A
DG(20:0/20:0/0:0) + Isohexadecanoyl-CoA => TG(20:0/20:0/i-16:0) + Coenzyme A
DG(20:0/20:0/0:0) + Isoheptadecanoyl-CoA => TG(20:0/20:0/i-17:0) + Coenzyme A
DG(20:0/20:0/0:0) + Isooctadecanoyl-CoA => TG(20:0/20:0/i-18:0) + Coenzyme A
DG(20:0/20:0/0:0) + Isononadecanoyl-CoA => TG(20:0/20:0/i-19:0) + Coenzyme A
DG(20:0/20:0/0:0) + Isoeicosanoyl-CoA => TG(20:0/20:0/i-20:0) + Coenzyme A
DG(20:0/20:0/0:0) + Isoheneicosanoyl-CoA => TG(20:0/20:0/i-21:0) + Coenzyme A
DG(20:0/20:0/0:0) + Isodocosanoyl-CoA => TG(20:0/20:0/i-22:0) + Coenzyme A
DG(20:0/20:0/0:0) + Isotetracosanoyl-CoA => TG(20:0/20:0/i-24:0) + Coenzyme A
DG(20:0/20:1(11Z)/0:0) + Eicosadienoyl-CoA => TG(20:0/20:1(11Z)/20:2(11Z,14Z)) + Coenzyme A
DG(20:0/20:1(11Z)/0:0) + Dihomo-γ-Linolenoyl-CoA => TG(20:0/20:1(11Z)/20:3(8Z,11Z,14Z)) + Coenzyme A
DG(20:0/20:2(11Z,14Z)/0:0) + Myristoleoyl-CoA => TG(20:0/20:2(11Z,14Z)/14:1(9Z)) + Coenzyme A
DG(20:0/20:2(11Z,14Z)/0:0) + Palmitoleyl-CoA => TG(20:0/20:2(11Z,14Z)/16:1(9Z)) + Coenzyme A
DG(20:0/20:2(11Z,14Z)/0:0) + cis-Vaccenoyl-CoA => TG(20:0/20:2(11Z,14Z)/18:1(11Z)) + Coenzyme A
DG(20:0/20:2(11Z,14Z)/0:0) + Oleoyl-CoA => TG(20:0/20:2(11Z,14Z)/18:1(9Z)) + Coenzyme A
DG(20:0/20:2(11Z,14Z)/0:0) + Linoleoyl-CoA => TG(20:0/20:2(11Z,14Z)/18:2(9Z,12Z)) + Coenzyme A
DG(20:0/20:2(11Z,14Z)/0:0) + γ-Linolenoyl-CoA => TG(20:0/20:2(11Z,14Z)/18:3(6Z,9Z,12Z)) + Coenzyme A
DG(20:0/20:2(11Z,14Z)/0:0) + α-Linolenoyl-CoA => TG(20:0/20:2(11Z,14Z)/18:3(9Z,12Z,15Z)) + Coenzyme A
DG(20:0/20:2(11Z,14Z)/0:0) + Stearidonoyl-CoA => TG(20:0/20:2(11Z,14Z)/18:4(6Z,9Z,12Z,15Z)) + Coenzyme A
DG(20:0/20:2(11Z,14Z)/0:0) + Eicosanoyl-CoA => TG(20:0/20:2(11Z,14Z)/20:0) + Coenzyme A
DG(20:0/20:2(11Z,14Z)/0:0) + Gondoyl-CoA => TG(20:0/20:2(11Z,14Z)/20:1(11Z)) + Coenzyme A
DG(20:0/20:2(11Z,14Z)/0:0) + Eicosadienoyl-CoA => TG(20:0/20:2(11Z,14Z)/20:2(11Z,14Z)) + Coenzyme A
DG(20:0/20:2(11Z,14Z)/0:0) + Meadoyl-CoA => TG(20:0/20:2(11Z,14Z)/20:3(5Z,8Z,11Z)) + Coenzyme A
DG(20:0/20:2(11Z,14Z)/0:0) + Dihomo-γ-Linolenoyl-CoA => TG(20:0/20:2(11Z,14Z)/20:3(8Z,11Z,14Z)) + Coenzyme A
DG(20:0/20:2(11Z,14Z)/0:0) + Arachidonyl-CoA => TG(20:0/20:2(11Z,14Z)/20:4(5Z,8Z,11Z,14Z)) + Coenzyme A
DG(20:0/20:2(11Z,14Z)/0:0) + Eicosatetraenoyl-CoA => TG(20:0/20:2(11Z,14Z)/20:4(8Z,11Z,14Z,17Z)) + Coenzyme A
DG(20:0/20:2(11Z,14Z)/0:0) + Eicosapentaenoyl-CoA => TG(20:0/20:2(11Z,14Z)/20:5(5Z,8Z,11Z,14Z,17Z)) + Coenzyme A
DG(20:0/20:2(11Z,14Z)/0:0) + Docosanoyl-CoA => TG(20:0/20:2(11Z,14Z)/22:0) + Coenzyme A
DG(20:0/20:2(11Z,14Z)/0:0) + Erucoyl-CoA => TG(20:0/20:2(11Z,14Z)/22:1(13Z)) + Coenzyme A
DG(20:0/20:2(11Z,14Z)/0:0) + Docosadienoyl-CoA => TG(20:0/20:2(11Z,14Z)/22:2(13Z,16Z)) + Coenzyme A
DG(20:0/20:2(11Z,14Z)/0:0) + Adrenoyl-CoA => TG(20:0/20:2(11Z,14Z)/22:4(7Z,10Z,13Z,16Z)) + Coenzyme A
DG(20:0/20:2(11Z,14Z)/0:0) + Osbondoyl-CoA => TG(20:0/20:2(11Z,14Z)/22:5(4Z,7Z,10Z,13Z,16Z)) + Coenzyme A
DG(20:0/20:2(11Z,14Z)/0:0) + Clupanodonoyl-CoA => TG(20:0/20:2(11Z,14Z)/22:5(7Z,10Z,13Z,16Z,19Z)) + Coenzyme A
DG(20:0/20:2(11Z,14Z)/0:0) + Docosahexaenoyl-CoA => TG(20:0/20:2(11Z,14Z)/22:6(4Z,7Z,10Z,13Z,16Z,19Z)) + Coenzyme A
DG(20:0/20:2(11Z,14Z)/0:0) + Tetracosanoyl-CoA   => TG(20:0/20:2(11Z,14Z)/24:0) + Coenzyme A
DG(20:0/20:2(11Z,14Z)/0:0) + Nervonoyl-CoA => TG(20:0/20:2(11Z,14Z)/24:1(15Z)) + Coenzyme A
DG(20:0/20:3(5Z,8Z,11Z)/0:0) + Eicosadienoyl-CoA => TG(20:0/20:3(5Z,8Z,11Z)/20:2(11Z,14Z)) + Coenzyme A